Glycine and Serine Metabolism in Klebsiella pneumoniae strain KP12777
Subsystem of iYL1228 strain model KP12777, a genome-scale metabolic model of Klebsiella pneumoniae strain KP12777. It holds 12 reactions and 11 genes.

reaction | equation | compartment | EC | gene rule | PMID
D-serine dehydrogenase | NADP+ + D-Serine <=> 2-Aminomalonate semialdehyde + H+ + NADPH | cytosol | - | ydfG [KPN_01590] | -
L-serine dehydrogenase | NADP+ + L-Serine <=> 2-Aminomalonate semialdehyde + H+ + NADPH | cytosol | 1.1.1.276 | ydfG [KPN_01590] | -
Glycerate kinase | ATP C10H12N5O13P3 + (R)-Glycerate => D-Glycerate 2-phosphate + ADP C10H12N5O10P2 + H+ | cytosol | 2.7.1.165, 2.7.1.31 | garK [KPN_03536] | -
N-methyltryptophan oxidase | N-Methyltryptophan + H2O + O2 => Formaldehyde + Hydrogen peroxide + L-Tryptophan | cytosol | 1.5.3.2 | solA [KPN_01071] | -
Phosphoglycerate dehydrogenase | 3-Phospho-D-glycerate + NAD+ => 3-Phosphohydroxypyruvate + H+ + NADH | cytosol | 1.1.1.95 | serA [KPN_03348] | -
Phosphoserine transaminase | 3-Phosphohydroxypyruvate + L-Glutamate => 2-Oxoglutarate + O-Phospho-L-serine | cytosol | 2.6.1.52 | serC [KPN_00935] | -
Phosphoserine phosphatase (L-serine) | H2O + O-Phospho-L-serine => Phosphate + L-Serine | cytosol | 3.1.3.3 | serB [KPN_04843] | -
L-serine deaminase | L-Serine => Ammonium + Pyruvate | cytosol | 4.3.1.15, 4.3.1.17, 4.3.1.19 | sdaB [KPN_03140] and sdaA [KPN_02330] | -
Phospho-L-serine phosphatase (periplasmic) | H2O + O-Phospho-L-serine => Phosphate + L-Serine | periplasm | 3.1.3.3 | aphA [KPN_04442] | -
Sarcosine oxidase | H2O + O2 + Sarcosine C3H7NO2 => Formaldehyde + Glycine + Hydrogen peroxide | cytosol | 1.5.3.1 | solA [KPN_01071] | -
Glycine C-acetyltransferase | Acetyl-CoA + Glycine <=> L-2-Amino-3-oxobutanoate + CoA | cytosol | 2.3.1.29, 2.3.1.37 | kbl [KPN_03962] | -
D-serine deaminase | D-Serine => Ammonium + Pyruvate | cytosol | 4.3.1.18 | dsdA [KPN_04081] | -